Path2Models BMID000000142771: Glycine, serine and threonine metabolism
Organism: Helicobacter pylori Puno135
15 reactions and 13 genes.
The model assigns no subsystems; reactions are grouped by the KEGG pathway of their KEGG reaction, so a group may be only a fragment of its pathway. Arrows are two-way because the pipeline did not curate directions.

1. 3-Phospho-D-glycerate:NAD+ 2-oxidoreductase (MNXR4184_i), EC 1.1.1.95
   H(+) + NADH(2-) + 3-phospho-hydroxypyruvate <-> 3-phospho-D-glycerate + NAD(+)  (intracellular)
   Genes: HPPN135_05360

2. 2-Phospho-D-glycerate 2,3-phosphomutase (MNXR4195_i), EC 5.4.2.1, 5.4.2.4
   3-phospho-D-glycerate <-> 2-phospho-D-glycerate  (intracellular)
   Genes: HPPN135_04825

3. L-Homoserine:NAD+ oxidoreductase (MNXR3044_i), EC 1.1.1.3
   H(+) + NADH(2-) + L-aspartate 4-semialdehyde <-> L-homoserine zwitterion + NAD(+)  (intracellular)
   Genes: HPPN135_04045

4. ATP:L-homoserine O-phosphotransferase (MNXR3047_i), EC 2.7.1.39
   H(+) + O-phosphonato-L-homoserine(2-) + ADP <-> ATP + L-homoserine zwitterion  (intracellular)
   Genes: HPPN135_02030

5. L-homoserine:NADP+ oxidoreductase (MNXR3045_i), EC 1.1.1.3
   H(+) + L-aspartate 4-semialdehyde + NADPH <-> L-homoserine zwitterion + NADP(+)  (intracellular)
   Genes: HPPN135_04045

6. L-Aspartate-4-semialdehyde:NADP+ oxidoreductase (phosphorylating) (MNXR832_i), EC 1.2.1.11
   H(+) + 4-phosphonato-L-aspartic acid(2-) + NADPH <-> L-aspartate 4-semialdehyde + NADP(+) + phosphate  (intracellular)
   Genes: HPPN135_06100

7. ATP:L-aspartate 4-phosphotransferase (MNXR861_i), EC 2.7.2.4
   ATP + L-aspartate(1-) <-> 4-phosphonato-L-aspartic acid(2-) + ADP  (intracellular)
   Genes: HPPN135_06300

8. O-phospho-L-serine phosphohydrolase (MNXR4486_i), EC 3.1.3.2, 3.1.3.26, 3.1.3.3, 3.1.3.8
   H2O + O-phospho-L-serine <-> L-serine + phosphate  (intracellular)
   Genes: HPPN135_03220

9. 5,10-Methylenetetrahydrofolate:glycine hydroxymethyltransferase (MNXR2619_i), EC 2.1.2.1
   (6R)-5,10-methylenetetrahydrofolate + H2O + glycine <-> L-serine + (6S)-5,6,7,8-tetrahydrofolate  (intracellular)
   Genes: HPPN135_00920

10. L-serine ammonia-lyase (MNXR4812_i), EC 4.2.1.13, 4.3.1.15, 4.3.1.17, 4.3.1.19
   NH4(+) + pyruvate <-> L-serine  (intracellular)
   Genes: HPPN135_00650

11. CDP-diacylglycerol:L-serine 3-phosphatidyltransferase (MNXR58187_i), EC 2.7.8.8
   H(+) + CMP + 3-sn-phosphatidyl-L-serine <-> a CDP-diacylglycerol + L-serine  (intracellular)
   Genes: HPPN135_01925

12. L-serine hydro-lyase [adding 1-C-(indol-3-yl)glycerol 3-phosphate; L-tryptophan and glyceraldehyde-3-phosphate-forming] (MNXR5139_i), EC 4.2.1.20
   H2O + D-glyceraldehyde 3-phosphate + L-tryptophan zwitterion <-> L-serine + (1S,2R)-1-C-(indol-3-yl)glycerol 3-phosphate(2-)  (intracellular)
   Genes: HPPN135_06560 or HPPN135_06565

13. L-Serine:glyoxylate aminotransferase (MNXR5465_i), EC 2.6.1.45
   L-serine + glyoxylate <-> glycine + 3-hydroxypyruvate  (intracellular)
   Genes: HPPN135_00920

14. S-aminomethyldihydrolipoylprotein:(6S)-tetrahydrofolate aminomethyltransferase (ammonia-forming) (MNXR55550_i), EC 2.1.2.10
   NH4(+) + dihydrolipoylprotein + (6R)-5,10-methylenetetrahydrofolate <-> (6S)-5,6,7,8-tetrahydrofolate + S(8)-aminomethyldihydrolipoylprotein  (intracellular)
   Genes: HPPN135_00920

15. O-phospho-L-homoserine phosphate-lyase (adding water;L-threonine-forming) (MNXR5064_i), EC 4.2.3.1, 4.2.99.2
   O-phosphonato-L-homoserine(2-) + H2O <-> L-threonine zwitterion + phosphate  (intracellular)
   Genes: HPPN135_00500